Path2Models BMID000000141457: Reactions with no subsystem (part 3 of 4)
Organism: Denitrovibrio acetiphilus (strain DSM 12809 / N2460)
551 reactions and 387 genes.

285. MNXR22505_i, EC 4.3.2.1
   L-canavanine + fumarate(2-) <=> canavaninosuccinate  (intracellular)
   Genes: MetaCyc_GHC2_2933_MONOMER

286. MNXR63219_i
   H(+) + a 2(R)-hydroperoxy fatty acid <=> CO(2) + H2O + fatty aldehyde  (intracellular)

287. RXN-13824
   precorrin-6B + S-adenosyl-L-methionine <=> precorrin-7: C44H52N4O14 + S-adenosyl-L-homocysteine + CO(2) + 3 H(+)  (intracellular)
   Genes: MetaCyc_GHC2_163_MONOMER

288. MNXR37815_i, EC 2.1.1.151
   H(+) + S-adenosyl-L-homocysteine + cobalt-precorrin-3 <=> S-adenosyl-L-methionine + cobalt-precorrin-2  (intracellular)
   Genes: MetaCyc_GHC2_154_MONOMER

289. MNXR63613_i, EC 4.99.1.3
   4 H(+) + cobalt-precorrin-2 <=> precorrin-2(7-) + Co(2+)  (intracellular)
   Genes: MetaCyc_GHC2_165_MONOMER

290. MNXR61936_i, EC 1.3.1.76
   2 H(+) + NADH(2-) + sirohydrochlorin <=> H(+) + precorrin-2(7-) + NAD(+)  (intracellular)
   Genes: MetaCyc_GHC2_156_MONOMER

291. MNXR4115_i, EC 2.1.1.130
   H(+) + precorrin-3A(7-) + S-adenosyl-L-homocysteine <=> S-adenosyl-L-methionine + precorrin-2(7-)  (intracellular)
   Genes: MetaCyc_GHC2_154_MONOMER

292. MNXR6043_i, EC 2.1.1.107
   S-adenosyl-L-homocysteine + precorrin-2(7-) <=> S-adenosyl-L-methionine + precorrin-1(8-)  (intracellular)

293. S-adenosyl-L-methionine:uroporphyrinogen-III C-methyltransferase, EC 2.1.1.107
   H(+) + S-adenosyl-L-homocysteine + precorrin-1(8-) <=> S-adenosyl-L-methionine + uroporphyrinogen III(8-)  (intracellular)
   Genes: MetaCyc_GHC2_156_MONOMER

294. MNXR19361_i, EC 2.1.1.77
   H(+) + S-adenosyl-L-homocysteine + a protein L-β-isoaspartate α-methyl ester <=> S-adenosyl-L-methionine + a [protein]-L-β-isoaspartate  (intracellular)
   Genes: MetaCyc_GHC2_453_MONOMER

295. MNXR710_i, EC 2.1.1.163
   H(+) + S-adenosyl-L-homocysteine + menaquinol-8 <=> S-adenosyl-L-methionine + 2-demethylmenaquinol-8  (intracellular)
   Genes: MetaCyc_GHC2_2750_MONOMER

296. MNXR24120_i, EC 2.4.99.17
   2 H(+) + an epoxyqueuosine34 in tRNA + adenine + L-methionine zwitterion <=> a 7-aminomethyl-7-deazaguanosine34 in tRNA + S-adenosyl-L-methionine  (intracellular)
   Genes: MetaCyc_GHC2_2490_MONOMER

297. MNXR63854_i, EC 2.4.2.29
   7-ammoniomethyl-7-deazaguanine + a guanine34 in tRNA <=> a 7-aminomethyl-7-deazaguanosine34 in tRNA + guanine  (intracellular)
   Genes: MetaCyc_GHC2_2489_MONOMER

298. MNXR24172_i, EC 3.2.2.1
   H2O + guanosine <=> aldehydo-D-ribose + guanine  (intracellular)

299. MNXR6175_i, EC 3.2.2.3
   H2O + uridine <=> uracil + aldehydo-D-ribose  (intracellular)

300. MNXR62118_i, EC 2.7.1.15
   H(+) + ADP + D-ribose 5-phosphate <=> aldehydo-D-ribose + ATP  (intracellular)
   Genes: MetaCyc_GHC2_215_MONOMER

301. MNXR24255_i
   beta-D-ribose <=> aldehydo-D-ribose  (intracellular)

302. MNXR5507_i, EC 3.2.2.-
   H2O + cytidine <=> aldehydo-D-ribose + cytosine  (intracellular)

303. MNXR62085_i, EC 2.4.2.29
   H(+) + queuine + a guanine34 in tRNA <=> guanine + queuosine at position 34 of a tRNA  (intracellular)
   Genes: MetaCyc_GHC2_2489_MONOMER

304. MNXR49556_i
   an epoxyqueuosine34 in tRNA <=> queuosine at position 34 of a tRNA  (intracellular)

305. S-Adenosyl-L-methionine:unsaturated-phospholipid methyltransferase (cyclizing), EC 2.1.1.79
   H(+) + S-adenosyl-L-homocysteine + a phospholipid cyclopropane fatty acid <=> a phospholipid olefinic fatty acid + S-adenosyl-L-methionine  (intracellular)
   Genes: MetaCyc_GHC2_1822_MONOMER

306. MNXR62389_i, EC 2.1.1.197
   S-adenosyl-L-homocysteine + malonyl-CoA methyl ester <=> S-adenosyl-L-methionine + malonyl-CoA  (intracellular)

307. MNXR49040_i, EC 2.8.1.6
   H(+) + biotin + 2 5'-deoxyadenosine + 2 L-methionine zwitterion + an unsulfurated sulfur acceptor <=> dethiobiotin(1-) + 2 S-adenosyl-L-methionine + S-sulfanyl-[acceptor]  (intracellular)
   Genes: MetaCyc_GHC2_1729_MONOMER

308. MNXR49618_i
   an L-cysteine desulfurase + S-sulfanyl-[acceptor] <=> an [L-cysteine desulfurase]-S-sulfanyl-L-cysteine + a sulfur acceptor  (intracellular)
   Genes: MetaCyc_GHC2_1256_MONOMER or MetaCyc_GHC2_2116_MONOMER or MetaCyc_GHC2_2432_MONOMER

309. MNXR24160_i, EC 2.8.1.7
   L-cysteine zwitterion + an L-cysteine desulfurase <=> L-alanine zwitterion + an [L-cysteine desulfurase]-S-sulfanyl-L-cysteine  (intracellular)
   Genes: MetaCyc_GHC2_1256_MONOMER or MetaCyc_GHC2_2116_MONOMER or MetaCyc_GHC2_2432_MONOMER

310. MNXR22265_i
   AMP + an L-cysteine desulfurase + a thiocarboxy-adenylated-[ThiS-Protein] <=> an [L-cysteine desulfurase]-S-sulfanyl-L-cysteine + a carboxy-adenylated-[ThiS sulfur-carrier protein]  (intracellular)

311. MNXR24016_i
   a ThiI sulfur-carrier protein + AMP + a thiocarboxy-adenylated-[ThiS-Protein] <=> a [ThiI sulfur-carrier protein]-S-sulfanylcysteine + a carboxy-adenylated-[ThiS sulfur-carrier protein]  (intracellular)

312. MNXR49832_i, EC 2.8.1.7
   L-cysteine zwitterion + a [ThiI sulfur-carrier protein]-L-cysteine <=> a [ThiI sulfur-carrier protein]-S-sulfanylcysteine + L-alanine zwitterion  (intracellular)
   Genes: MetaCyc_GHC2_1256_MONOMER or MetaCyc_GHC2_2116_MONOMER or MetaCyc_GHC2_2432_MONOMER

313. MNXR62633_i, EC 2.8.1.7
   H(+) + L-cysteine zwitterion + a sulfur acceptor <=> L-alanine zwitterion + S-sulfanyl-[acceptor]  (intracellular)
   Genes: MetaCyc_GHC2_1256_MONOMER or MetaCyc_GHC2_2116_MONOMER or MetaCyc_GHC2_2432_MONOMER

314. MNXR24116_i
   H(+) + S-adenosyl-L-homocysteine + a [protein]-N5-methyl-L-glutamine <=> S-adenosyl-L-methionine + a [protein]-L-glutamine  (intracellular)
   Genes: MetaCyc_GHC2_2331_MONOMER

315. MNXR37817_i, EC 2.1.1.133
   S-adenosyl-L-homocysteine + cobalt-precorrin-5A <=> S-adenosyl-L-methionine + cobalt-precorrin-4  (intracellular)
   Genes: MetaCyc_GHC2_162_MONOMER

316. MNXR37816_i, EC 2.1.1.131
   H(+) + S-adenosyl-L-methionine + cobalt-precorrin-3 <=> S-adenosyl-L-homocysteine + cobalt-precorrin-4  (intracellular)
   Genes: MetaCyc_GHC2_1764_MONOMER or MetaCyc_GHC2_2410_MONOMER or MetaCyc_GHC2_160_MONOMER

317. MNXR57541_i, EC 2.1.1.221
   H(+) + S-adenosyl-L-homocysteine + N1-methylguanine9 in tRNA <=> guanine9 in tRNA + S-adenosyl-L-methionine  (intracellular)
   Genes: MetaCyc_GHC2_2310_MONOMER

318. MNXR57540_i, EC 2.1.1.228
   H(+) + S-adenosyl-L-homocysteine + N1-methylguanine37 in tRNA <=> guanine37 in tRNA + S-adenosyl-L-methionine  (intracellular)
   Genes: MetaCyc_GHC2_2310_MONOMER

319. S-adenosyl-L-methionine:tRNA 5-methylaminomethyl-2-thiouridine methyltransferase, EC 2.1.1.61
   H(+) + S-adenosyl-L-homocysteine + tRNA containing 5-methylaminomethyl-2-thiouridylate <=> S-adenosyl-L-methionine + a tRNA containing 5-aminomethyl-2-thiouridine  (intracellular)
   Genes: MetaCyc_GHC2_2305_MONOMER

320. MNXR36765_i, EC 2.1.1.131
   2 H(+) + precorrin-4(8-) + S-adenosyl-L-homocysteine <=> S-adenosyl-L-methionine + precorrin-3B  (intracellular)
   Genes: MetaCyc_GHC2_160_MONOMER

321. MNXR37261_i, EC 1.14.13.83
   H2O + NAD(+) + precorrin-3B <=> H(+) + NADH(2-) + precorrin-3A(7-) + dioxygen  (intracellular)

322. MNXR62107_i, EC 1.8.1.-
   H2O + NAD(+) + a primary alcohol <=> H(+) + NADH(2-) + alkyl hydroperoxide  (intracellular)
   Genes: MetaCyc_GHC2_1046_MONOMER or MetaCyc_GHC2_2062_MONOMER or MetaCyc_GHC2_2300_MONOMER

323. MNXR61450_i, EC 1.11.1.15
   [protein]-disulfide + H2O + a primary alcohol <=> alkyl hydroperoxide + 2 peptidyl-cysteine  (intracellular)
   Genes: MetaCyc_GHC2_2549_MONOMER

324. MNXR63926_i, EC 1.11.1.15
   thioredoxin + alkyl hydroperoxide <=> thioredoxin disulfide + H2O + a primary alcohol  (intracellular)
   Genes: MetaCyc_GHC2_2549_MONOMER

325. phosphate-monoester phosphohydrolase, EC 3.1.3.1, 3.1.3.2
   a primary alcohol + phosphate <=> phosphate monoester (0) + H2O  (intracellular)
   Genes: MetaCyc_GHC2_911_MONOMER

326. 2'-Deoxyribonucleoside diphosphate:oxidized-thioredoxin 2'-oxidoreductase, EC 1.17.4.1
   thioredoxin + ribonucleoside diphosphate <=> thioredoxin disulfide + H2O + 2'-deoxyribonucleoside diphosphate  (intracellular)
   Genes: MetaCyc_GHC2_1916_MONOMER

327. MNXR63596_i, EC 1.8.4.11
   thioredoxin + a protein-L-methionine-(S)-S-oxide <=> thioredoxin disulfide + H2O + L-methionine zwitterion  (intracellular)
   Genes: MetaCyc_GHC2_2554_MONOMER

328. MNXR49917_i, EC 1.97.1.4
   S-adenosyl-L-methionine + a reduced flavodoxin + a [formate C acetyltransferase]-glycine <=> a [formate C acetyltransferase]-glycin -2-yl radical + a flavodoxin semiquinone + 5'-deoxyadenosine + L-methionine zwitterion  (intracellular)
   Genes: MetaCyc_GHC2_1528_MONOMER

329. MNXR20781_i, EC 1.97.1.-
   S-adenosyl-L-methionine + an inactive ribonucleoside triphosphate reductase <=> an active ribonucleoside triphosphate reductase + 5'-deoxyadenosine + L-methionine zwitterion  (intracellular)
   Genes: MetaCyc_GHC2_1954_MONOMER

330. MNXR57578_i, EC 4.1.99.19
   2 H(+) + 2-iminoacetate + 5'-deoxyadenosine + L-methionine zwitterion + 4-methylphenol + an oxidized electron acceptor <=> S-adenosyl-L-methionine + AH2 + L-tyrosine zwitterion  (intracellular)
   Genes: MetaCyc_GHC2_2576_MONOMER

331. MNXR61903_i, EC 2.1.1.80
   S-adenosyl-L-methionine + peptidyl-glutamate <=> a protein-L-glutamate--O5-methyl-ester + S-adenosyl-L-homocysteine  (intracellular)
   Genes: MetaCyc_GHC2_175_MONOMER or MetaCyc_GHC2_2761_MONOMER or MetaCyc_GHC2_2907_MONOMER

332. MNXR62022_i, EC 3.1.1.61
   methanol + peptidyl-glutamate <=> a protein-L-glutamate--O5-methyl-ester + H2O  (intracellular)
   Genes: MetaCyc_GHC2_173_MONOMER or MetaCyc_GHC2_2765_MONOMER or MetaCyc_GHC2_2896_MONOMER

333. MNXR49698_i, EC 2.1.1.-
   S-adenosyl-L-homocysteine + a methylated methyl acceptor <=> S-adenosyl-L-methionine + a demethylated methyl acceptor  (intracellular)

334. RXN-13826
   precorrin-7: C44H52N4O14 + S-adenosyl-L-methionine <=> precorrin-8X(7-) + S-adenosyl-L-homocysteine + 2 H(+)  (intracellular)

335. R02961, EC 2.1.1.72
   H(+) + DNA-6-Methyl-Amino-Purines + S-adenosyl-L-homocysteine <=> DNA-Adenines + S-adenosyl-L-methionine  (intracellular)
   Genes: MetaCyc_GHC2_2597_MONOMER

336. MNXR24277_i
   S-adenosyl-L-homocysteine + a methylated ribosomal protein L11 <=> S-adenosyl-L-methionine + a non-methylated ribosomal protein L11  (intracellular)
   Genes: MetaCyc_GHC2_1198_MONOMER or MetaCyc_GHC2_1737_MONOMER

337. MNXR1632_i, EC 2.1.1.64
   H(+) + S-adenosyl-L-homocysteine + ubiquinol-8 <=> S-adenosyl-L-methionine + 3-demethylubiquinol-8  (intracellular)

338. MNXR24845_i, EC 2.1.1.33
   S-adenosyl-L-homocysteine + N7-methylguanine46 in tRNA <=> guanine46 in tRNA + S-adenosyl-L-methionine  (intracellular)
   Genes: MetaCyc_GHC2_521_MONOMER

339. MNXR32316_i, EC 2.1.1.152
   H(+) + S-adenosyl-L-homocysteine + acetate + precorrin-6A <=> precorrin-5(8-) + S-adenosyl-L-methionine + H2O  (intracellular)

340. MNXR61744_i, EC 3.4.11.18
   H2O + a protein with N-terminal methionine <=> L-methionine zwitterion + a peptide  (intracellular)
   Genes: MetaCyc_GHC2_400_MONOMER

341. MNXR61742_i, EC 3.4.11.15, 3.4.11.20, 3.4.11.21, 3.4.11.3, 3.4.11.6, 3.4.18.1, 3.4.21.-, 3.4.21.1, 3.4.21.10, 3.4.21.100, 3.4.21.102, 3.4.21.103, 3.4.21.106, 3.4.21.107, 3.4.21.108, 3.4.21.109, 3.4.21.112, 3.4.21.117, 3.4.21.118, 3.4.21.12, 3.4.21.19, 3.4.21.2, 3.4.21.20, 3.4.21.25, 3.4.21.26, 3.4.21.3, 3.4.21.34, 3.4.21.35, 3.4.21.36, 3.4.21.37, 3.4.21.39, 3.4.21.4, 3.4.21.48, 3.4.21.49, 3.4.21.50, 3.4.21.53, 3.4.21.57, 3.4.21.59, 3.4.21.61, 3.4.21.62, 3.4.21.63, 3.4.21.64, 3.4.21.65, 3.4.21.66, 3.4.21.67, 3.4.21.70, 3.4.21.71, 3.4.21.76, 3.4.21.78, 3.4.21.79, 3.4.21.80, 3.4.21.81, 3.4.21.82, 3.4.21.90, 3.4.21.91, 3.4.21.92, 3.4.21.93, 3.4.21.94, 3.4.21.96, 3.4.21.97, 3.4.21.99, 3.4.22.1, 3.4.22.10, 3.4.22.15, 3.4.22.16, 3.4.22.2, 3.4.22.25, 3.4.22.27, 3.4.22.3, 3.4.22.30, 3.4.22.31, 3.4.22.32, 3.4.22.33, 3.4.22.34, 3.4.22.35, 3.4.22.37, 3.4.22.38, 3.4.22.39, 3.4.22.41, 3.4.22.42, 3.4.22.43, 3.4.22.44, 3.4.22.46, 3.4.22.47, 3.4.22.48, 3.4.22.50, 3.4.22.51, 3.4.22.52, 3.4.22.6, 3.4.22.67, 3.4.22.7, 3.4.22.8, 3.4.23.1, 3.4.23.12, 3.4.23.16, 3.4.23.18, 3.4.23.19, 3.4.23.2, 3.4.23.20, 3.4.23.21, 3.4.23.22, 3.4.23.23, 3.4.23.24, 3.4.23.25, 3.4.23.26, 3.4.23.28, 3.4.23.29, 3.4.23.3, 3.4.23.30, 3.4.23.31, 3.4.23.32, 3.4.23.34, 3.4.23.40, 3.4.23.41, 3.4.23.42, 3.4.23.44, 3.4.23.47, 3.4.23.49, 3.4.23.5, 3.4.24.1, 3.4.24.11, 3.4.24.12, 3.4.24.15, 3.4.24.17, 3.4.24.18, 3.4.24.20, 3.4.24.21, 3.4.24.22, 3.4.24.23, 3.4.24.24, 3.4.24.25, 3.4.24.26, 3.4.24.27, 3.4.24.28, 3.4.24.29, 3.4.24.30, 3.4.24.31, 3.4.24.33, 3.4.24.34, 3.4.24.35, 3.4.24.36, 3.4.24.37, 3.4.24.38, 3.4.24.39, 3.4.24.40, 3.4.24.41, 3.4.24.42, 3.4.24.43, 3.4.24.44, 3.4.24.45, 3.4.24.46, 3.4.24.47, 3.4.24.48, 3.4.24.49, 3.4.24.50, 3.4.24.51, 3.4.24.52, 3.4.24.53, 3.4.24.54, 3.4.24.6, 3.4.24.60, 3.4.24.61, 3.4.24.62, 3.4.24.63, 3.4.24.65, 3.4.24.66, 3.4.24.67, 3.4.24.69, 3.4.24.72, 3.4.24.73, 3.4.24.74, 3.4.24.78, 3.4.24.81, 3.4.24.83, 3.4.24.85, 3.4.25.1, 5.3.4.1
   protein polypeptide chain <=> a peptide  (intracellular)
   Genes: MetaCyc_GHC2_1304_MONOMER or MetaCyc_GHC2_1997_MONOMER or MetaCyc_GHC2_1830_MONOMER or MetaCyc_GHC2_2847_MONOMER or MetaCyc_GHC2_1861_MONOMER or MetaCyc_GHC2_2845_MONOMER

342. MNXR61809_i, EC 3.4.24.57
   H2O + a O-sialoglycoprotein <=> a peptide  (intracellular)
   Genes: MetaCyc_GHC2_1832_MONOMER

343. MNXR61806_i, EC 3.4.24.32, 3.5.1.28
   H2O + peptidoglycan <=> N-acetylmuramate + a peptide  (intracellular)
   Genes: MetaCyc_GHC2_2884_MONOMER

344. MNXR61739_i, EC 3.4.11.1, 3.4.11.14, 3.4.11.16, 3.4.11.9, 3.4.16.5, 3.4.17.1, 3.4.17.18, 3.4.17.19
   H2O + a peptide <=> an L-amino acid + a peptide  (intracellular)
   Genes: MetaCyc_GHC2_52_MONOMER

345. MNXR61783_i, EC 3.4.21.83, 3.4.24.16, 3.4.24.70
   oligopeptide <=> a peptide  (intracellular)
   Genes: MetaCyc_GHC2_882_MONOMER

346. MNXR61786_i, EC 3.4.21.89
   H2O + a peptide with a leader sequence <=> a leader sequence + a peptide  (intracellular)
   Genes: MetaCyc_GHC2_503_MONOMER

347. MNXR64198_i
   thioredoxin <=> thioredoxin disulfide + 2 e(-)  (intracellular)

348. MNXR9877_i, EC 3.6.1.18, 3.6.1.22, 3.6.1.9
   2 H(+) + AMP + NMNH <=> NADH(2-) + H2O  (intracellular)
   Genes: MetaCyc_GHC2_2155_MONOMER

349. MNXR22349_i
   NADH(2-) + H2O <=> (6R)-6beta-hydroxy-1,4,5,6-tetrahydronicotinamide adenine dinucleotide  (intracellular)

350. MNXR22348_i
   NADH(2-) + H2O <=> (6S)-6beta-hydroxy-1,4,5,6-tetrahydronicotinamide adenine dinucleotide  (intracellular)

351. MNXR22917_i, EC 1.8.1.4
   H(+) + NADH(2-) + a [2-oxoglutarate dehydrogenase E2 protein] N6-lipoyl-L-lysine <=> a [2-oxoglutarate dehydrogenase E2 protein] N6-dihydrolipoyl-L-lysine + NAD(+)  (intracellular)

352. MNXR20704_i, EC 1.2.1.3
   H2O + octanal + NAD(+) <=> 2 H(+) + NADH(2-) + octanoate  (intracellular)
   Genes: MetaCyc_GHC2_1082_MONOMER or MetaCyc_GHC2_1640_MONOMER

353. MNXR20330_i, EC 1.3.1.9
   H(+) + NADH(2-) + a trans-2-enoyl-[acyl-carrier protein] <=> a 2,3,4-saturated fatty acyl-[acp] + NAD(+)  (intracellular)

354. MNXR19524_i, EC 2.4.2.37
   ADP-D-ribosyl-(dinitrogen reductase) + nicotinamide <=> a dinitrogen reductase + NAD(+)  (intracellular)
   Genes: MetaCyc_GHC2_1056_MONOMER

355. MNXR19817_i, EC 3.2.2.24
   ADP-D-ribosyl-(dinitrogen reductase) <=> a dinitrogen reductase + ADP-D-ribose  (intracellular)
   Genes: MetaCyc_GHC2_1057_MONOMER

356. MNXR61938_i, EC 6.5.1.2
   DNA + NAD(+) + (deoxynucleotides)(m) <=> AMP + beta-nicotinamide D-ribonucleotide + (deoxynucleotides)(m)  (intracellular)
   Genes: MetaCyc_GHC2_2338_MONOMER

357. RXN-13991
   a 7,8-dihydroxy-long-chain acyl-[acp]: + dioxygen + a reduced flavodoxin <=> 7-oxoheptanoyl-[acyl-carrier-protein]: + an n-alkanal + 2 H2O + an oxidized flavodoxin  (intracellular)

358. RXN-13834
   acyl-[acyl-carrier protein] + 2 a reduced flavodoxin + 3 dioxygen <=> a pimelyl-[acp] + an n-alkanal + 2 an oxidized flavodoxin + 3 H2O + H(+)  (intracellular)

359. RXN-13837
   7-oxoheptanoyl-[acyl-carrier-protein]: + an oxidized flavodoxin + H2O <=> a pimelyl-[acp] + a reduced flavodoxin + H(+)  (intracellular)

360. RXN-13836
   a 7-hydroxy-long-chain acyl-[acp]: + a reduced flavodoxin + dioxygen <=> a 7,8-dihydroxy-long-chain acyl-[acp]: + an oxidized flavodoxin + H2O  (intracellular)

361. RXN-13835
   acyl-[acyl-carrier protein] + a reduced flavodoxin + dioxygen <=> a 7-hydroxy-long-chain acyl-[acp]: + an oxidized flavodoxin + H2O  (intracellular)

362. MNXR24365_i
   H2O + dATP + an oxidized flavodoxin <=> ATP + a reduced flavodoxin  (intracellular)

363. MNXR24363_i
   H2O + dCTP(3-) + an oxidized flavodoxin <=> a reduced flavodoxin + CTP(3-)  (intracellular)

364. MNXR24364_i
   H2O + an oxidized flavodoxin + dUTP(3-) <=> UTP (3-) + a reduced flavodoxin  (intracellular)

365. MNXR24366_i
   H2O + dGTP(3-) + an oxidized flavodoxin <=> a reduced flavodoxin + GTP  (intracellular)

366. MNXR14429_i, EC 3.1.3.2, 3.6.1.29, 3.6.1.5
   H(+) + 2 H(+) + UMP(2-) + 2 phosphate <=> UTP (3-) + 2 H2O  (intracellular)

367. MNXR24870_i, EC 2.7.7.59
   diphosphate(3-) + a uridylylated PII protein <=> a PII protein + UTP (3-)  (intracellular)
   Genes: MetaCyc_GHC2_845_MONOMER

368. MNXR63932_i, EC 2.7.7.41
   H(+) + a 1,2-diacylglycerol-3-phosphate + CTP(3-) <=> diphosphate(3-) + a CDP-2,3,4-saturated-diacylglycerol  (intracellular)
   Genes: MetaCyc_GHC2_507_MONOMER

369. GTP:GTP guanylyltransferase, EC 2.7.7.65
   2 diphosphate(3-) + c-di-GMP(2-) <=> 2 GTP  (intracellular)
   Genes: MetaCyc_GHC2_122_MONOMER or MetaCyc_GHC2_411_MONOMER or MetaCyc_GHC2_415_MONOMER or MetaCyc_GHC2_891_MONOMER or MetaCyc_GHC2_1275_MONOMER or MetaCyc_GHC2_1745_MONOMER or MetaCyc_GHC2_1838_MONOMER or MetaCyc_GHC2_1867_MONOMER or MetaCyc_GHC2_2060_MONOMER or MetaCyc_GHC2_2360_MONOMER or MetaCyc_GHC2_2539_MONOMER or MetaCyc_GHC2_2586_MONOMER or MetaCyc_GHC2_2863_MONOMER

370. MNXR63715_i, EC 2.5.1.39
   4-hydroxybenzoate + all-trans-Heptaprenyl diphosphate <=> diphosphate(3-) + 3-heptaprenyl-4-hydroxybenzoate  (intracellular)
   Genes: MetaCyc_GHC2_1269_MONOMER

371. MNXR56197_i, EC 2.5.1.39
   H(+) + diphosphate(3-) + 3-decaprenyl-4-hydroxybenzoate <=> 4-hydroxybenzoate + all-trans-decaprenyl diphosphate  (intracellular)
   Genes: MetaCyc_GHC2_1269_MONOMER

372. MNXR21421_i, EC 2.5.1.39
   4-hydroxybenzoate + a polyisoprenyl diphosphate <=> diphosphate(3-) + a 4-hydroxy-3-polyprenylbenzoate  (intracellular)
   Genes: MetaCyc_GHC2_1269_MONOMER

373. MNXR20176_i, EC 6.3.4.15
   a biotinylated [BCCP monomer] + diphosphate(3-) + AMP <=> a [biotin-carboxyl-carrier protein monomer] + ATP + biotin  (intracellular)
   Genes: MetaCyc_GHC2_1252_MONOMER

374. diphosphate phosphohydrolase, EC 3.6.1.1
   H(+) + 2 phosphate <=> diphosphate(3-) + H2O  (intracellular)
   Genes: MetaCyc_GHC2_73_MONOMER or MetaCyc_GHC2_2061_MONOMER

375. MNXR14612_i, EC 2.7.7.48, 2.7.7.6
   diphosphate(3-) + RNA <=> RNA + ribonucleoside triphosphate  (intracellular)
   Genes: MetaCyc_GHC2_373_MONOMER or MetaCyc_GHC2_406_MONOMER or MetaCyc_GHC2_372_MONOMER

376. MNXR17217_i, EC 2.7.7.56, 2.7.7.8
   RNA + ribonucleoside diphosphate <=> RNA + phosphate  (intracellular)
   Genes: MetaCyc_GHC2_57_MONOMER or MetaCyc_GHC2_1363_MONOMER

377. MNXR36946_i, EC 3.6.1.19
   H2O + ribonucleoside triphosphate <=> H(+) + diphosphate(3-) + a nucleoside monophosphate  (intracellular)
   Genes: MetaCyc_GHC2_58_MONOMER

378. MNXR38001_i, EC 3.1.13.5
   a tRNA precursor with a 5' extension and a short 3' extension <=> a tRNA precursor with a 5' extension + a nucleoside monophosphate  (intracellular)

379. MNXR24308_i, EC 3.1.26.5
   a tRNA precursor with a 5' extension <=> a single-stranded RNA + an uncharged tRNA  (intracellular)

380. MNXR19663_i, EC 3.1.26.3
   RNase III mRNA processing substrate <=> RNase III processing product mRNA + 2 a single-stranded RNA  (intracellular)
   Genes: MetaCyc_GHC2_3062_MONOMER

381. MNXR19665_i, EC 3.1.26.5
   a tRNA precursor with a 5' extension and a short 3' extension <=> a single-stranded RNA + a tRNA precursor with a short 3' extension  (intracellular)

382. MNXR38002_i, EC 3.1.13.5
   a tRNA precursor with a short 3' extension <=> an uncharged tRNA + a nucleoside monophosphate  (intracellular)

383. MNXR38000_i, EC 2.7.7.56
   ribonucleoside diphosphate + an uncharged tRNA <=> a tRNA precursor with a short 3' extension + phosphate  (intracellular)
   Genes: MetaCyc_GHC2_57_MONOMER

384. MNXR61637_i, EC 3.1.11.6
   H2O + single-stranded DNA <=> a single-stranded oligodeoxyribonucleotide + a nucleoside monophosphate  (intracellular)
   Genes: MetaCyc_GHC2_1928_MONOMER or MetaCyc_GHC2_1780_MONOMER

385. MNXR36846_i, EC 3.1.11.2
   DNA <=> DNA + a nucleoside monophosphate  (intracellular)
   Genes: MetaCyc_GHC2_512_MONOMER

386. MNXR62054_i, EC 3.6.1.9
   H2O + a dinucleotide (nucleic acid) <=> 2 H(+) + 2 a nucleoside monophosphate  (intracellular)
   Genes: MetaCyc_GHC2_2155_MONOMER

387. 5'-ribonucleotide phosphohydrolase, EC 3.1.3.31, 3.1.3.5
   H2O + a nucleoside monophosphate <=> ribonucleoside + phosphate  (intracellular)
   Genes: MetaCyc_GHC2_1395_MONOMER or MetaCyc_GHC2_1112_MONOMER or MetaCyc_GHC2_2608_MONOMER

388. MNXR61655_i, EC 3.1.26.4
   H2O + a RNA-DNA hybrid <=> DNA + a nucleoside monophosphate  (intracellular)
   Genes: MetaCyc_GHC2_1767_MONOMER or MetaCyc_GHC2_2444_MONOMER

389. RXN0-7023
   RNase R degradation substrate RNA: + H2O <=> a nucleoside monophosphate + a diribonucleotide:  (intracellular)
   Genes: MetaCyc_GHC2_1399_MONOMER

390. MNXR36848_i, EC 3.1.13.1
   a nucleoside monophosphate <=> RNase II degradation substrate mRNA  (intracellular)
   Genes: MetaCyc_GHC2_2359_MONOMER

391. MNXR37998_i, EC 3.1.13.1
   a tRNA precursor with a 5' extension and a long 3' trailer <=> a tRNA precursor with a 5' extension and a short 3' extension + a nucleoside monophosphate  (intracellular)
   Genes: MetaCyc_GHC2_2359_MONOMER

392. MNXR24313_i, EC 3.1.26.12
   a polycistronic tRNA precursor <=> a tRNA precursor with a 5' extension and a short 3' extension + a polycistronic tRNA precursor  (intracellular)

393. MNXR37999_i, EC 2.7.7.56
   ribonucleoside diphosphate + a tRNA precursor with a 5' extension <=> a tRNA precursor with a 5' extension and a short 3' extension + phosphate  (intracellular)
   Genes: MetaCyc_GHC2_57_MONOMER

394. MNXR24306_i, EC 3.1.26.12
   a polycistronic tRNA precursor <=> a polycistronic tRNA precursor + a tRNA precursor with a 5' extension and a long 3' trailer  (intracellular)

395. MNXR37944_i, EC 3.1.13.1
   a tRNA precursor with a 5' extension and a long 3' trailer <=> a tRNA precursor with a 5' extension + a nucleoside monophosphate  (intracellular)
   Genes: MetaCyc_GHC2_2359_MONOMER

396. MNXR38004_i, EC 3.1.13.1
   a nucleoside monophosphate <=> mutated tRNA  (intracellular)
   Genes: MetaCyc_GHC2_2359_MONOMER

397. Deoxynucleoside triphosphate:DNA deoxynucleotidyltransferase, EC 2.7.7.31, 2.7.7.49, 2.7.7.7
   2'-deoxyribonucleoside triphosphate + DNA <=> diphosphate(3-) + DNA  (intracellular)
   Genes: MetaCyc_GHC2_43_MONOMER or MetaCyc_GHC2_96_MONOMER or MetaCyc_GHC2_414_MONOMER or MetaCyc_GHC2_1390_MONOMER or MetaCyc_GHC2_1775_MONOMER or MetaCyc_GHC2_1882_MONOMER or MetaCyc_GHC2_2397_MONOMER or MetaCyc_GHC2_2916_MONOMER

398. MNXR63945_i, EC 3.1.7.2
   H(+) + diphosphate(3-) + GTP <=> H(+) + guanosine 3'-diphosphate 5'-triphosphate + H2O  (intracellular)
   Genes: MetaCyc_GHC2_530_MONOMER

399. MNXR62071_i, EC 2.7.7.19
   ATP + messenger RNA <=> diphosphate(3-) + messenger RNA  (intracellular)
   Genes: MetaCyc_GHC2_1542_MONOMER or MetaCyc_GHC2_2450_MONOMER

400. CTP:N-acylneuraminate cytidylyltransferase, EC 2.7.7.43
   diphosphate(3-) + CMP-N-acyl-beta-neuraminate <=> N-acylneuraminate + CTP(3-)  (intracellular)
   Genes: MetaCyc_GHC2_457_MONOMER

401. MNXR9881_i, EC 3.6.1.5
   2 H2O + CTP(3-) <=> H(+) + 2 H(+) + CMP + 2 phosphate  (intracellular)

402. MNXR61616_i, EC 2.7.7.61
   2 H(+) + a citrate lyase apo-[acyl-carrier protein] + 2'-(5''-triphosphoribosyl)-3'-dephospho-CoA <=> diphosphate(3-) + a citrate lyase holo-[acyl-carrier protein]  (intracellular)

403. MNXR20434_i, EC 2.7.7.42
   ATP + a glutamine synthase <=> diphosphate(3-) + adenylyl-glutamine synthase  (intracellular)
   Genes: MetaCyc_GHC2_2810_MONOMER

404. MNXR63935_i, EC 2.5.1.75
   Dimethylallyl diphosphate + polynucleotide <=> diphosphate(3-) + a tRNA containing N6-dimethylallyladenosine  (intracellular)
   Genes: MetaCyc_GHC2_1784_MONOMER

405. MNXR63860_i, EC 2.7.7.77
   H(+) + MoO2-molybdopterin cofactor + GTP <=> diphosphate(3-) + Mo(VI)-molybdopterin guanine dinucleotide  (intracellular)
   Genes: MetaCyc_GHC2_1689_MONOMER or MetaCyc_GHC2_1690_MONOMER

406. MNXR55148_i
   H(+) + ATP + coenzyme gamma-F420-2(4-) <=> H(+) + diphosphate(3-) + coenzyme F390 (adenosine)  (intracellular)
   Genes: MetaCyc_GHC2_3042_MONOMER

407. MNXR24304_i, EC 2.1.3.-
   diphosphate(3-) + AMP + MONOMER0-4166 + phosphate <=> carbamoyl phosphate(2-) + EG10487-MONOMER + ATP  (intracellular)
   Genes: MetaCyc_GHC2_3032_MONOMER

408. MNXR63196_i, EC 6.3.4.19
   2 H(+) + diphosphate(3-) + AMP + a [tRNAIle2]-2-lysidine34 <=> a [tRNAIle2]-cytidine34 + ATP + L-lysinium(1+)  (intracellular)
   Genes: MetaCyc_GHC2_1307_MONOMER

409. ATP:nucleoside-diphosphate phosphotransferase, EC 2.7.4.6
   H(+) + ATP + ribonucleoside diphosphate <=> ribonucleoside triphosphate + ADP  (intracellular)
   Genes: MetaCyc_GHC2_2492_MONOMER

410. superoxide:superoxide oxidoreductase, EC 1.15.1.1
   2 H(+) + 2 superoxide <=> hydrogen peroxide + dioxygen  (intracellular)
   Genes: MetaCyc_GHC2_876_MONOMER

411. MNXR22215_i
   2 Fe(2+) + 2 dioxygen <=> 2 Fe(3+) + 2 superoxide  (intracellular)